De Novo Triacylglycerol Biosynthesis TG(18:1(9Z)/16:1(9Z)/22:5(7Z,10Z,13Z,16Z,19Z)) (SMP0022278, PW023153)

Organism: Homo sapiens
Category: Metabolite Pathway / Metabolic

Summary:
A triglyceride (TG, triacylglycerol, TAG, or triacylglyceride) is an ester derived from glycerol and three fatty acids. Triglycerides are the main constituents of body fat in humans and other animals, as well as vegetable fat. They are also present in the blood to enable the bidirectional transference of adipose fat and blood glucose from the liver, and are a major component of human skin oils. (Wikipedia) De novo biosynthesis of triglycerides is also known as the phosphatidic acid pathway, and it is mainly associated with the liver and adipose tissue. All membrane-localized enzymes are coloured dark green in the image. First, dihydroxyacetone phosphate (or glycerone phosphate) from glycolysis is used by the cytosolic enzyme glycerol-3-phosphate dehydrogenase [NAD(+)] to synthesize sn-glycerol 3-phosphate. Second, the mitochondrial outer membrane enzyme glycerol-3-phosphate acyltransferase esterifies an acyl-group to the sn-1 position of sn-glycerol 3-phosphate to form 1-acyl-sn-glycerol 3-phosphate (lysophosphatidic acid or LPA). The next three steps are localized to the endoplasmic reticulum membrane. The enzyme 1-acyl-sn-glycerol-3-phosphate acyltransferase converts LPA into phosphatidic acid (1,2-diacyl-sn-glycerol 3-phosphate) by esterifying an acyl-group to the sn-2 position of the glycerol backbone. Next, magnesium-dependent phosphatidate phosphatase catalyzes the conversion of phosphatidic acid into diacylglycerol. Last, the enzyme diacylglycerol O-acyltransferase synthesizes triacylglycerol from diacylglycerol and a fatty acyl-CoA.

Proteins:
Glycerol-3-phosphate acyltransferase 1, mitochondrial (GPAM, Q9HCL2); Glycerol-3-phosphate dehydrogenase [NAD(+)], cytoplasmic (GPD1, P21695); 1-acyl-sn-glycerol-3-phosphate acyltransferase alpha (AGPAT1, Q99943); Diacylglycerol O-acyltransferase 1 (DGAT1, O75907); Phosphatidate phosphatase LPIN1 (LPIN1, Q14693)

Metabolites:
Clupanodonoyl-CoA; Coenzyme A; DG(18:1(9Z)/16:1(9Z)/0:0); Dihydroxyacetone phosphate; Glycerol 3-phosphate; Hydrogen Ion; LPA(18:1(9Z)/0:0); NAD; NADH; Oleoyl-CoA; PA(18:1(9Z)/16:1(9Z)); Palmitoleyl-CoA; Phosphate; TG(18:1(9Z)/16:1(9Z)/22:5(7Z,10Z,13Z,16Z,19Z)); Water

Steps:
1. NADH + Dihydroxyacetone phosphate + Hydrogen Ion => NAD + Glycerol 3-phosphate; enzyme: Glycerol-3-phosphate dehydrogenase [NAD(+)], cytoplasmic (GPD1)
2. Oleoyl-CoA + Glycerol 3-phosphate => Coenzyme A + LPA(18:1(9Z)/0:0); enzyme: Glycerol-3-phosphate acyltransferase 1, mitochondrial (GPAM)
3. LPA(18:1(9Z)/0:0) + Palmitoleyl-CoA => Coenzyme A + PA(18:1(9Z)/16:1(9Z)); enzyme: 1-acyl-sn-glycerol-3-phosphate acyltransferase alpha (AGPAT1)
4. PA(18:1(9Z)/16:1(9Z)) + Water => DG(18:1(9Z)/16:1(9Z)/0:0) + Phosphate; enzyme: Phosphatidate phosphatase LPIN1 (LPIN1)
5. Clupanodonoyl-CoA + DG(18:1(9Z)/16:1(9Z)/0:0) => Coenzyme A + TG(18:1(9Z)/16:1(9Z)/22:5(7Z,10Z,13Z,16Z,19Z)); enzyme: Diacylglycerol O-acyltransferase 1 (DGAT1)

Linked pathways:
Glycolysis via Dihydroxyacetone phosphate

References:
PMID 18238778, PMID 21873652, PMID 16214399, PMID 8944226, PMID 24549054, PMID 7772607, PMID 14702039, PMID 17974005